Fructose and mannose metabolism in Pseudomonas aeruginosa XMG
Subsystem of AGORA2 Pseudomonas aeruginosa XMG, a genome-scale metabolic model of Pseudomonas aeruginosa XMG, version 2.01. It holds 19 reactions and 36 genes.
Reactions are grouped by the subsystem they have in other AGORA2 strains.

1. ATP:erythritol 4-phosphotransferase (ETLPT)
   ATP + Erythritol ⇌ ADP + D-Erythritol 4-phosphate  (cytoplasm)
   Genes: WP_003092161.1 or W9W_RS0119265 or WP_017002341.1 or WP_003092168.1 or W9W_RS0119250

2. D-Fructose 1-Phosphate D-Glyceraldehyde-3-Phosphate-Lyase (FBA2), EC 4.1.2.13
   D-Fructose 1-phosphate ⇌ Dihydroxyacetone phosphate + D-Glyceraldehyde  (cytoplasm)
   Genes: W9W_RS0105710
   Rhea 30854; KEGG R02568; MetaNetX MNXR99460

3. Rhamnulose-1-phosphate aldolase (RMPA), EC 4.1.2.19
   L-Rhamnulose 1-phosphate ⇌ Dihydroxyacetone phosphate + (S)-lactaldehyde  (cytoplasm)
   Genes: W9W_RS0119420
   MetaNetX MNXR84117

4. Triokinase (TRIOK), EC 2.7.1.28
   ATP + D-Glyceraldehyde → ADP + Glyceraldehyde 3-phosphate + H+  (cytoplasm)
   Genes: W9W_RS0122595 or WP_017002301.1
   KEGG R01059; MetaNetX MNXR104940

5. Fructose-2, 6-Bisphosphate 2-Phosphatase (FBP26), EC 3.1.3.46
   beta-D-fructofuranose 2,6-bisphosphate(4-) + H2O → D-Fructose 6-phosphate + phosphate  (cytoplasm)
   Genes: WP_003106611.1
   KEGG R02731; MetaNetX MNXR99466

6. ADP:D-fructose-6-phosphate 1-phosphotransferase (ADP1P)
   ADP + D-Fructose 6-phosphate ⇌ AMP + D-Fructose 1,6-bisphosphate + H+  (cytoplasm)
   Genes: WP_003160126.1 or W9W_RS0121450

7. D-Fructose-6-phosphate D-erythrose-4-phosphate-lyase (F6PE4PL), EC 4.1.2.22
   D-Fructose 6-phosphate + phosphate → Acetyl phosphate + D-Erythrose 4-phosphate + H2O  (cytoplasm)
   Genes: W9W_RS0119420
   MetaNetX MNXR84793

8. mannitol-1-phosphate 5-dehydrogenase (M1PD), EC 1.1.1.17
   D-Mannitol 1-phosphate + NAD+ ⇌ D-Fructose 6-phosphate + H+ + NADH  (cytoplasm)
   MetaNetX MNXR83262

9. Mannose-6-Phosphate Isomerase (MAN6PI), EC 5.3.1.8
   D-Mannose 6-phosphate ⇌ D-Fructose 6-phosphate  (cytoplasm)
   Genes: W9W_RS0110555 or W9W_RS0109715 or W9W_RS0125155 or W9W_RS0121610 or W9W_RS0122965
   KEGG R01819; MetaNetX MNXR101382

10. mannose-1-phosphate guanylyltransferase (MAN1PT), EC 2.7.7.13
   GTP + H+ + D-Mannose 1-phosphate → GDP-alpha-D-mannose(2-) + Diphosphate  (cytoplasm)
   Genes: WP_016852410.1 or WP_016852410.1
   Rhea 15232; KEGG R00885; MetaNetX MNXR101375

11. GDP-D-mannose:NAD+ 6-oxidoreductase (ALGD), EC 1.1.1.132
   GDP-alpha-D-mannose(2-) + H2O + 2 NAD+ ⇌ GDP-D-mannuronate + 3 H+ + 2 NADH  (cytoplasm)
   Genes: W9W_RS0121555 or WP_003110461.1 or W9W_RS0121555 or WP_003110461.1
   MetaNetX MNXR6837

12. GDP-D-Mannose Dehydratase (GMAND), EC 4.2.1.47
   GDP-alpha-D-mannose(2-) → GDP-4-dehydro-6-deoxy-alpha-D-mannose(2-) + H2O  (cytoplasm)
   Genes: W9W_RS0125165 or W9W_RS0125160 or WP_017002416.1
   Rhea 23823; KEGG R00888; MetaNetX MNXR100377

13. Mannose-1-Phosphate Guanylyltransferase (GDP) (MAN1PT2), EC 2.7.7.22
   GDP + H+ + D-Mannose 1-phosphate → GDP-alpha-D-mannose(2-) + phosphate  (cytoplasm)
   Genes: W9W_RS0125155 or W9W_RS0121610 or W9W_RS0109715 or W9W_RS0125155 or W9W_RS0121610 or W9W_RS0109715
   Rhea 12908; KEGG R00883; MetaNetX MNXR101376

14. D-mannitol dehydrogenase (MANAD_D), EC 1.1.1.67, 1.1.1.11
   D-Mannitol + NAD+ ⇌ D-Fructose + H+ + NADH  (cytoplasm)
   Genes: W9W_RS0124550
   MetaNetX MNXR79224

15. Hexokinase (D-Fructose:ATP) (HEX7), EC 2.7.1.1, 2.7.1.4
   ATP + D-Fructose → ADP + D-Fructose 6-phosphate + H+  (cytoplasm)
   Genes: W9W_RS0124560 or WP_017002393.1
   KEGG R00867; MetaNetX MNXR100614

16. xylose isomerase (XYLI2), EC 5.3.1.5
   D-glucose ⇌ D-Fructose  (cytoplasm)
   Genes: W9W_RS0107595 or WP_003100194.1
   MetaNetX MNXR93649

17. mannitol:NAD+ 1-oxidoreductase (MNLOR)
   D-Mannitol + NAD+ ⇌ H+ + D-Mannose + NADH  (cytoplasm)
   Genes: WP_003105368.1

18. Phosphomannomutase (PMANM), EC 5.4.2.8
   D-Mannose 1-phosphate ⇌ D-Mannose 6-phosphate  (cytoplasm)
   Genes: WP_003114359.1 or W9W_RS0104675 or W9W_RS0111710
   Rhea 11143; KEGG R01818; MetaNetX MNXR101729

19. salicylaldehyde:NAD+ oxidoreductase (SCALDOR)
   H2O + NAD+ + Salicylaldehyde ⇌ 2 H+ + NADH + Salicylic acid, o-Hydroxybenzoic acid  (cytoplasm)
   Genes: W9W_RS0112560 or WP_003111187.1 or W9W_RS0108755 or WP_017001597.1